Path2Models BMID000000140277: Histidine metabolism
Organism: Streptomyces violaceusniger Tu 4113
19 reactions and 37 genes.
The model assigns no subsystems; reactions are grouped by the KEGG pathway of their KEGG reaction, so a group may be only a fragment of its pathway. Arrows are two-way because the pipeline did not curate directions.

- H(+) + H2O + 4-Imidazolone-5-propanoate <-> H(+) + N-formimidoyl-L-glutamate(1-) in the intracellular. 4-imidazolone-5-propanoate amidohydrolase (EC 3.5.2.7), encoded by Strvi_8453 or MetaCyc_GHK6_8273_MONOMER.
- H2O + N-formimidoyl-L-glutamate(1-) <-> formamide + L-glutamate in the intracellular. N-Formimino-L-glutamate formiminohydrolase (EC 3.5.3.8), encoded by MetaCyc_GHK6_4116_MONOMER.
- 3-(imidazol-4-yl)-2-oxopropyl phosphate(2-) + L-glutamate <-> L-histidinol phosphate(1-) + 2-oxoglutarate in the intracellular. 5-Amino-2-oxopentanoate:2-oxoglutarate aminotransferase (EC 2.6.1.9), encoded by Strvi_5135 or Strvi_6945 or Strvi_7134 or Strvi_9177 or MetaCyc_GHK6_6936_MONOMER or MetaCyc_GHK6_9008_MONOMER.
- H(+) + H2O + 4-oxoglutaramate <-> H(+) + NH4(+) + 2-oxoglutarate in the intracellular. R00270, no gene assigned.
- NH4(+) + trans-urocanate <-> L-histidine zwitterion in the intracellular. L-histidine ammonia-lyase (urocanate-forming) (EC 4.3.1.3), encoded by Strvi_8474 or Strvi_8521 or MetaCyc_GHK6_8294_MONOMER or MetaCyc_GHK6_8342_MONOMER.
- H2O + L-histidinal + NAD(+) <-> 2 H(+) + NADH(2-) + L-histidine zwitterion in the intracellular. L-histidinal:NAD+ oxidoreductase (EC 1.1.1.23), encoded by Strvi_7135 or MetaCyc_GHK6_6937_MONOMER.
- H(+) + S-adenosyl-L-homocysteine + N(pros)-methyl-L-histidine <-> L-histidine zwitterion + S-adenosyl-L-methionine in the intracellular. S-adenosyl-L-methionine:L-histidine N-methyltransferase (EC 2.1.1.-), encoded by Strvi_2198.
- 2 H(+) + NADH(2-) + imidazole-4-acetate <-> imidazole-4-acetaldehyde + H2O + NAD(+) in the intracellular. Imidazole acetaldehyde:NAD+ oxidoreductase (EC 1.2.1.3), encoded by Strvi_3149 or Strvi_8918.
- H(+) + NADH(2-) + L-histidinal <-> L-histidinol(1+) + NAD(+) in the intracellular. L-Histidinol:NAD+ oxidoreductase (EC 1.1.1.23), encoded by Strvi_7135 or MetaCyc_GHK6_6937_MONOMER.
- L-histidinol(1+) + phosphate <-> L-histidinol phosphate(1-) + H2O in the intracellular. L-Histidinol-phosphate phosphohydrolase (EC 3.1.3.15), encoded by Strvi_1528 or MetaCyc_GHK6_1304_MONOMER.
- H2O + N-formimidoyl-L-glutamate(1-) <-> N-formyl-L-glutamate(2-) + NH4(+) in the intracellular. N-Formimino-L-glutamate iminohydrolase (EC 3.5.3.13), encoded by MetaCyc_GHK6_8274_MONOMER.
- H(+) + D-erythro-1-(imidazol-4-yl)glycerol 3-phosphate(2-) + 5-amino-1-(5-phospho-D-ribosyl)imidazole-4-carboxamide(2-) + L-glutamate <-> 5-[(5-phospho-1-deoxy-D-ribulos-1-ylimino)methylamino]-1-(5-phospho-D-ribosyl)imidazole-4-carboxamide + L-glutamine zwitterion in the intracellular. R04558 (EC 2.4.2.-, 4.1.3.-), encoded by Strvi_7127 or Strvi_7130 or MetaCyc_GHK6_6929_MONOMER or MetaCyc_GHK6_6932_MONOMER.
- 1-(5-phospho-D-ribosyl)-5-[(5-phospho-D-ribosylamino)methylideneamino]imidazole-4-carboxamide(4-) <-> 5-[(5-phospho-1-deoxy-D-ribulos-1-ylimino)methylamino]-1-(5-phospho-D-ribosyl)imidazole-4-carboxamide in the intracellular. N-(5'-Phospho-D-ribosylformimino)-5-amino-1- (5''-phospho-D-ribosyl)-4-imidazolecarboxamide ketol-isomerase (EC 5.3.1.16), encoded by Strvi_7129 or MetaCyc_GHK6_6931_MONOMER.
- H(+) + 4-Imidazolone-5-propanoate <-> H(+) + H2O + trans-urocanate in the intracellular. 4,5-Dihydro-4-oxo-5-imidazolepropanoate hydro-lyase (EC 4.2.1.49), encoded by Strvi_8456 or MetaCyc_GHK6_8276_MONOMER.
- ATP + 5-phosphoribosyl diphosphate <-> diphosphate(3-) + 1-(5-phospho-D-ribosyl)-ATP in the intracellular. 1-(5-phospho-D-ribosyl)-ATP:diphosphate phospho-alpha-D-ribosyl-transferase (EC 2.4.2.17), encoded by Strvi_3106 or MetaCyc_GHK6_2900_MONOMER.
- H(+) + diphosphate(3-) + 1-(5-phosphoribosyl)-5'-AMP <-> 1-(5-phospho-D-ribosyl)-ATP + H2O in the intracellular. Phosphoribosyl-ATP pyrophosphohydrolase (EC 3.6.1.31), encoded by Strvi_3105 or MetaCyc_GHK6_2899_MONOMER.
- 3-(imidazol-4-yl)-2-oxopropyl phosphate(2-) + H2O <-> D-erythro-1-(imidazol-4-yl)glycerol 3-phosphate(2-) in the intracellular. D-erythro-1-(Imidazol-4-yl)glycerol 3-phosphate hydro-lyase (EC 4.2.1.19), encoded by Strvi_7133 or MetaCyc_GHK6_6935_MONOMER.
- 1-(5-phospho-D-ribosyl)-5-[(5-phospho-D-ribosylamino)methylideneamino]imidazole-4-carboxamide(4-) <-> 1-(5-phosphoribosyl)-5'-AMP + H2O in the intracellular. 1-(5-phospho-D-ribosyl)-AMP 1,6-hydrolase (EC 3.5.4.19), encoded by Strvi_7116 or MetaCyc_GHK6_6918_MONOMER.
- H(+) + H2O + 4-Imidazolone-5-propanoate <-> H(+) + formyl-isoglutamine in the intracellular. R04282, no gene assigned.

Genes: Strvi_8453, MetaCyc_GHK6_8273_MONOMER, Strvi_8456, MetaCyc_GHK6_8276_MONOMER, Strvi_8474, Strvi_8521, MetaCyc_GHK6_8294_MONOMER, MetaCyc_GHK6_8342_MONOMER, Strvi_3149, Strvi_8918, Strvi_3106, MetaCyc_GHK6_2900_MONOMER, Strvi_7135, MetaCyc_GHK6_6937_MONOMER, Strvi_1528, MetaCyc_GHK6_1304_MONOMER, Strvi_5135, Strvi_6945, Strvi_7134, Strvi_9177, MetaCyc_GHK6_6936_MONOMER, MetaCyc_GHK6_9008_MONOMER, Strvi_7133, MetaCyc_GHK6_6935_MONOMER, Strvi_7129, MetaCyc_GHK6_6931_MONOMER, Strvi_7116, MetaCyc_GHK6_6918_MONOMER, Strvi_3105, MetaCyc_GHK6_2899_MONOMER, Strvi_7127, Strvi_7130, MetaCyc_GHK6_6929_MONOMER, MetaCyc_GHK6_6932_MONOMER, Strvi_2198, MetaCyc_GHK6_4116_MONOMER, MetaCyc_GHK6_8274_MONOMER